One subsystem of EC_HMR_wBiomass (SysBioChalmers/EnzymeConstrained_humanModels), a genome-scale metabolic model of Homo sapiens: 2174 reactions and 247 genes (part 9 of 10).
The model file names no subsystems; reactions are grouped by the subsystem or pathway that their identifiers have in BiGG, VMH, KEGG or MetaCyc, so a group may be only a fragment of its pathway.

reaction | equation | compartment | EC | gene rule | PMID
HMR_6059 | H+ [extracellular] + thiamin [extracellular] → H+ [cytosol] + thiamin [cytosol] | several | - | (SLC19A2) or (SLC19A3) | -
HMR_6406 | ATP [cytosol] + H2O [cytosol] + lipoic acid [extracellular] + 2 Na+ [extracellular] → ADP [cytosol] + lipoic acid [cytosol] + 2 Na+ [cytosol] + Pi [cytosol] | several | - | SLC5A6 | -
HMR_6439 | gamma-tocotrienol [extracellular] → gamma-tocotrienol [cytosol] | several | - | - | -
HMR_6628 | retinol [extracellular] → retinol [cytosol] | several | - | - | -
HMR_7109 | benzo[a]pyrene [extracellular] → benzo[a]pyrene [cytosol] | several | - | - | -
HMR_7111 | naphthalene [extracellular] → naphthalene [cytosol] | several | - | - | -
HMR_7113 | aflatoxin B1 [extracellular] → aflatoxin B1 [cytosol] | several | - | - | -
HMR_7115 | trichloroethene [extracellular] → trichloroethene [cytosol] | several | - | - | -
HMR_7117 | bromobenzene [extracellular] → bromobenzene [cytosol] | several | - | - | -
HMR_7119 | 7,12-dimethylbenz[a]anthracene [extracellular] → 7,12-dimethylbenz[a]anthracene [cytosol] | several | - | - | -
HMR_7121 | 4-(n-nitrosomethylamino)-1-(3-pyridyl)-1-butanone [extracellular] → 4-(n-nitrosomethylamino)-1-(3-pyridyl)-1-butanone [cytosol] | several | - | - | -
HMR_7123 | 1-nitronaphthalene [extracellular] → 1-nitronaphthalene [cytosol] | several | - | - | -
HMR_7125 | 1,1-dichloroethylene [extracellular] → 1,1-dichloroethylene [cytosol] | several | - | - | -
HMR_7127 | 1,2-dibromoethane [extracellular] → 1,2-dibromoethane [cytosol] | several | - | - | -
HMR_7223 | heparan sulfate proteoglycan [Golgi apparatus] → heparan sulfate proteoglycan [extracellular] | several | - | - | -
HMR_7372 | keratan sulfate I [Golgi apparatus] → keratan sulfate I [extracellular] | several | - | - | -
HMR_7453 | keratan sulfate II (core 2-linked) [Golgi apparatus] → keratan sulfate II (core 2-linked) [extracellular] | several | - | - | -
HMR_7482 | keratan sulfate II (core 4-linked) [Golgi apparatus] → keratan sulfate II (core 4-linked) [extracellular] | several | - | - | -
HMR_7499 | chondroitin sulfate A (GalNAc4S-GlcA) proteoglycan [Golgi apparatus] → chondroitin sulfate A (GalNAc4S-GlcA) proteoglycan [extracellular] | several | - | SLC29A2 | -
HMR_7511 | chondroitin sulfate B - dermatan sulfate (IdoA2S-GalNAc4S) proteoglycan [Golgi apparatus] → chondroitin sulfate B - dermatan sulfate (IdoA2S-GalNAc4S) proteoglycan [extracellular] | several | - | - | -
HMR_7523 | chondroitin sulfate C (GalNAc6S-GlcA) proteoglycan [Golgi apparatus] → chondroitin sulfate C (GalNAc6S-GlcA) proteoglycan [extracellular] | several | - | - | -
HMR_7539 | chondroitin sulfate D (GlcNAc6S-GlcA2S) proteoglycan [Golgi apparatus] → chondroitin sulfate D (GlcNAc6S-GlcA2S) proteoglycan [extracellular] | several | - | - | -
HMR_7555 | chondroitin sulfate E (GalNAc4,6diS-GlcA) proteoglycan [Golgi apparatus] → chondroitin sulfate E (GalNAc4,6diS-GlcA) proteoglycan [extracellular] | several | - | - | -
HMR_7579 | PA6 [Golgi apparatus] → PA6 [extracellular] | several | - | - | -
HMR_7630 | Ca2+ [cytosol] + 3 Na+ [extracellular] → Ca2+ [extracellular] + 3 Na+ [cytosol] | several | - | (SLC8A3) or (SLC8A2) or (SLC8A1) | -
HMR_7631 | Ca2+ [cytosol] + K+ [cytosol] + 4 Na+ [extracellular] → Ca2+ [extracellular] + K+ [extracellular] + 4 Na+ [cytosol] | several | - | (SLC24A1) or (SLC24A4) or (SLC24A2) or (SLC24A3) or (SLC24A5) | -
HMR_7632 | Ca2+ [cytosol] + 4 Na+ [extracellular] + NH3 [cytosol] → Ca2+ [extracellular] + 4 Na+ [cytosol] + NH3 [extracellular] | several | - | (SLC24A1) or (SLC24A2) | -
HMR_7634 | 3 5-hydroxy-L-tryptophan [cytosol] + 2 ATP [cytosol] + 2 H2O [cytosol] → 3 5-hydroxy-L-tryptophan [extracellular] + 2 ADP [cytosol] + 2 Pi [cytosol] | several | - | (SLC18A1) or (SLC18A2) | -
HMR_7639 | D-aspartate [extracellular] + H+ [extracellular] + K+ [cytosol] + 3 Na+ [extracellular] → D-aspartate [cytosol] + H+ [cytosol] + K+ [extracellular] + 3 Na+ [cytosol] | several | - | (SLC1A3) or (SLC1A6) or (SLC1A1) or (SLC1A2) or (SLC1A7) | -
HMR_7666 | biotin [extracellular] + H+ [extracellular] → biotin [cytosol] + H+ [cytosol] | several | - | SLC16A1 | -
HMR_7667 | ATP [cytosol] + biotin [extracellular] + H2O [cytosol] + 2 Na+ [extracellular] → ADP [cytosol] + biotin [cytosol] + 2 Na+ [cytosol] + Pi [cytosol] | several | - | SLC5A6 | -
HMR_7680 | cys-gly [extracellular] + 2 H+ [extracellular] → cys-gly [cytosol] + 2 H+ [cytosol] | several | - | (SLC15A1) or (SLC15A2) | -
HMR_7691 | ATP [cytosol] + cAMP [cytosol] + H2O [cytosol] → ADP [cytosol] + cAMP [extracellular] + Pi [cytosol] | several | - | (ABCC5) or (ABCC4) | -
HMR_7692 | ATP [cytosol] + cGMP [cytosol] + H2O [cytosol] → ADP [cytosol] + cGMP [extracellular] + Pi [cytosol] | several | - | (ABCC5) or (ABCC4) | -
HMR_7774 | NAD+ [cytosol] → NAD+ [extracellular] | several | - | - | -
HMR_7781 | ADP [cytosol] → ADP [extracellular] | several | - | - | -
HMR_7787 | CTP [cytosol] → CTP [extracellular] | several | - | - | -
HMR_7904 | Na+ [extracellular] + selenate [extracellular] → Na+ [cytosol] + selenate [cytosol] | several | - | SLC13A1 | -
HMR_7964 | ATP [cytosol] + estrone-glucuronide [cytosol] + H2O [cytosol] → ADP [cytosol] + estrone-glucuronide [extracellular] + Pi [cytosol] | several | - | ABCC3 | -
HMR_7967 | androsterone-glucuronide [cytosol] + ATP [cytosol] + H2O [cytosol] → ADP [cytosol] + androsterone-glucuronide [extracellular] + Pi [cytosol] | several | - | ABCC1 | -
HMR_7982 | ATP [cytosol] + etiocholan-3alpha-ol-17-one 3-glucuronide [cytosol] + H2O [cytosol] → ADP [cytosol] + etiocholan-3alpha-ol-17-one 3-glucuronide [extracellular] + Pi [cytosol] | several | - | ABCC1 | -
HMR_7986 | 16-glucuronide-estriol [cytosol] + ATP [cytosol] + H2O [cytosol] → 16-glucuronide-estriol [extracellular] + ADP [cytosol] + Pi [cytosol] | several | - | ABCC1 | -
HMR_7990 | 5alpha-dihydrotestosterone-glucuronide [cytosol] + ATP [cytosol] + H2O [cytosol] → 5alpha-dihydrotestosterone-glucuronide [extracellular] + ADP [cytosol] + Pi [cytosol] | several | - | ABCC1 | -
HMR_8002 | 24R,25-dihyoxyvitamin D2 [cytosol] → 24R,25-dihyoxyvitamin D2 [extracellular] | several | - | - | -
HMR_8007 | (24R)-24,25-dihydroxycalciol [cytosol] → (24R)-24,25-dihydroxycalciol [extracellular] | several | - | - | -
HMR_8015 | vitamin D3 [cytosol] → vitamin D3 [extracellular] | several | - | - | -
HMR_8090 | L-3-amino-isobutanoate [cytosol] → L-3-amino-isobutanoate [extracellular] | several | - | - | -
HMR_8095 | norepinephrine sulfate [cytosol] → norepinephrine sulfate [extracellular] | several | - | - | -
HMR_8103 | 4-pyridoxate [cytosol] + ATP [cytosol] + H2O [cytosol] → 4-pyridoxate [extracellular] + ADP [cytosol] + Pi [cytosol] | several | - | - | -
HMR_8343 | L-arabitol [cytosol] → L-arabitol [extracellular] | several | - | - | -
HMR_8364 | acetone [extracellular] + H+ [extracellular] → acetone [cytosol] + H+ [cytosol] | several | - | (SLC16A7) or (SLC16A3) or (SLC16A1) | -
HMR_8408 | H2O2 [cytosol] → H2O2 [extracellular] | several | - | - | -
HMR_8536 | tyramine-O-sulfate [cytosol] → tyramine-O-sulfate [extracellular] | several | - | - | -
HMR_8612 | aquacob(III)alamin [extracellular] → aquacob(III)alamin [cytosol] | several | - | - | -
HMR_8656 | calcitroic acid [cytosol] → calcitroic acid [extracellular] | several | - | - | -
HMR_8686 | 3-mercaptolactate-cysteine-disulfide [cytosol] → 3-mercaptolactate-cysteine-disulfide [extracellular] | several | - | - | -
HMR_8714 | retinoyl-glucuronide [cytosol] → retinoyl-glucuronide [extracellular] | several | - | - | -
HMR_8718 | 13-cis-retinoyl-glucuronide [cytosol] → 13-cis-retinoyl-glucuronide [extracellular] | several | - | - | -
HMR_8720 | fatty acid-retinol pool [cytosol] → fatty acid-retinol pool [extracellular] | several | - | - | -
HMR_8723 | dopamine-3-O-sulfate [cytosol] → dopamine-3-O-sulfate [extracellular] | several | - | - | -
HMR_8732 | 3 Na+ [extracellular] + selenate [extracellular] → 3 Na+ [cytosol] + selenate [cytosol] | several | - | SLC13A1 | -
HMR_8760 | D-tagatose [extracellular] → D-tagatose [cytosol] | several | - | - | -
HMR_8849 | 3,5,3-triiodothyronine-4-sulfate [cytosol] → 3,5,3-triiodothyronine-4-sulfate [extracellular] | several | - | - | -
HMR_8850 | ATP [cytosol] + H2O [cytosol] + testosterone glucuronide [cytosol] → ADP [cytosol] + Pi [cytosol] + testosterone glucuronide [extracellular] | several | - | ABCC1 | -
HMR_8853 | 3 Na+ [extracellular] + thiosulfate [extracellular] → 3 Na+ [cytosol] + thiosulfate [cytosol] | several | - | SLC13A1 | -
HMR_8889 | betaine [extracellular] + 2 Na+ [extracellular] → betaine [cytosol] + 2 Na+ [cytosol] | several | - | SLC6A12 | -
HMR_8893 | glycerate [cytosol] → glycerate [extracellular] | several | - | - | -
HMR_8913 | lactose [Golgi apparatus] → lactose [cytosol] | several | - | - | -
HMR_8922 | 2 ATP [cytosol] + 2 H2O [cytosol] + 3 L-metanephrine [cytosol] → 2 ADP [cytosol] + 3 L-metanephrine [extracellular] + 2 Pi [cytosol] | several | - | - | -
HMR_8923 | ATP [cytosol] + H2O [cytosol] + phylloquinone [extracellular] → ADP [cytosol] + phylloquinone [cytosol] + Pi [cytosol] | several | - | - | -
HMR_8925 | Na+ [extracellular] + NH3 [cytosol] → Na+ [cytosol] + NH3 [extracellular] | several | - | (SLC9A3) or (SLC9A1) or (SLC9A2) | -
HMR_8929 | D-proline [extracellular] + H+ [extracellular] → D-proline [cytosol] + H+ [cytosol] | several | - | SLC36A1 | -
HMR_8930 | ATP [cytosol] + H2O [cytosol] + 2 Na+ [extracellular] + pantothenate [extracellular] → ADP [cytosol] + 2 Na+ [cytosol] + pantothenate [cytosol] + Pi [cytosol] | several | - | SLC5A6 | -
HMR_9607 | 2 Na+ [extracellular] + pantothenate [extracellular] → 2 Na+ [cytosol] + pantothenate [cytosol] | several | - | SLC5A6 | -
HMR 9608 | lipoic acid [extracellular] + 2 Na+ [extracellular] → lipoic acid [cytosol] + 2 Na+ [cytosol] | several | - | SLC5A6 | -
HMR 9609 | biotin [extracellular] + 2 Na+ [extracellular] → biotin [cytosol] + 2 Na+ [cytosol] | several | - | SLC5A6 | -
Na+/succinate symporter | Na+ [extracellular] + succinate [extracellular] → Na+ [cytosol] + succinate [cytosol] | several | - | SLC13A2 | -
HMR_9636 | L-iduronic acid [cytosol] → L-iduronic acid [extracellular] | several | - | - | -
HMR 9652 | homovanillate [cytosol] → homovanillate [extracellular] | several | - | - | -
HMR 9720 | dolichol [cytosol] → dolichol [extracellular] | several | - | - | -
HMR_8071 | (S)-3-sulfolactate [cytosol] → (S)-3-sulfolactate [extracellular] | several | - | - | -
(reversible) | NH3 [extracellular] → NH3 [cytosol] | several | - | RHAG | -
(reversible) | H2O [extracellular] → H2O [cytosol] | several | - | (AQP6) or (SLC5A1) or (AQP8) or (AQP10) or (AQP5) or (AQP7) or (AQP3) or (AQP2) or (AQP4) or (AQP1) | -
(reversible) | O2 [extracellular] → O2 [cytosol] | several | - | - | -
(reversible) | CO2 [extracellular] → CO2 [cytosol] | several | - | - | -
(reversible) | NH4+ [extracellular] → NH4+ [cytosol] | several | - | RHAG | -
(reversible) | ATP [extracellular] → ATP [cytosol] | several | - | - | -
(reversible) | H2O2 [extracellular] → H2O2 [cytosol] | several | - | - | -
HMR 9581 | guanidine [cytosol] → guanidine [extracellular] | several | - | (SLC22A3) or (SLC22A1) | -
HMR 9582 | guanidine [extracellular] + H+ [extracellular] → guanidine [cytosol] + H+ [cytosol] | several | - | (SLC47A1) or (SLC47A2) | -
(reversible) | guanidine [extracellular] → guanidine [cytosol] | several | - | (SLC22A3) or (SLC22A1) | -
HMR 9583 | metformin [cytosol] → metformin [extracellular] | several | - | (SLC22A2) or (SLC22A1) | -
HMR 9584 | H+ [extracellular] + metformin [extracellular] → H+ [cytosol] + metformin [cytosol] | several | - | (SLC47A1) or (SLC47A2) | -
(reversible) | metformin [extracellular] → metformin [cytosol] | several | - | (SLC22A2) or (SLC22A1) | -
HMR_0444 | glycerol [cytosol] → glycerol [extracellular] | several | - | (AQP7) or (AQP3) | -
(reversible) | glycerol [extracellular] → glycerol [cytosol] | several | - | (AQP7) or (AQP3) | -
HMR 0770 | glucosylceramide pool [cytosol] → glucosylceramide pool [extracellular] | several | - | GLTP | -
(reversible) | glucosylceramide pool [extracellular] → glucosylceramide pool [cytosol] | several | - | GLTP | -
HMR_0782 | sphingosine-1-phosphate [cytosol] → sphingosine-1-phosphate [extracellular] | several | - | - | -
(reversible) | sphingosine-1-phosphate [extracellular] → sphingosine-1-phosphate [cytosol] | several | - | - | -
HMR_2013 | aldosterone [cytosol] → aldosterone [extracellular] | several | - | - | -
(reversible) | aldosterone [extracellular] → aldosterone [cytosol] | several | - | - | -
HMR 3951 | Na+ [cytosol] + sulfite [cytosol] → Na+ [extracellular] + sulfite [extracellular] | several | - | - | -
(reversible) | Na+ [extracellular] + sulfite [extracellular] → Na+ [cytosol] + sulfite [cytosol] | several | - | - | -
HMR_3959 | O2- [cytosol] → O2- [extracellular] | several | - | - | -
(reversible) | O2- [extracellular] → O2- [cytosol] | several | - | - | -
HMR_4062 | pyridoxal [cytosol] → pyridoxal [extracellular] | several | - | - | -
(reversible) | pyridoxal [extracellular] → pyridoxal [cytosol] | several | - | - | -
HMR_4063 | pyridoxal-phosphate [cytosol] → pyridoxal-phosphate [extracellular] | several | - | - | -
(reversible) | pyridoxal-phosphate [extracellular] → pyridoxal-phosphate [cytosol] | several | - | - | -
HMR_4249 | xanthurenate [cytosol] → xanthurenate [extracellular] | several | - | - | -
(reversible) | xanthurenate [extracellular] → xanthurenate [cytosol] | several | - | - | -
HMR_4321 | fructose [cytosol] → fructose [extracellular] | several | - | (SLC2A9) or (SLC2A11) or (SLC2A8) or (SLC2A5) or (SLC2A2) or (SLC2A7) | -
HMR_8872 | fructose [extracellular] + Na+ [extracellular] → fructose [cytosol] + Na+ [cytosol] | several | - | SLC5A9 | -
(reversible) | fructose [extracellular] → fructose [cytosol] | several | - | (SLC2A9) or (SLC2A11) or (SLC2A8) or (SLC2A5) or (SLC2A2) or (SLC2A7) | -
HMR_4432 | methylimidazoleacetic acid [cytosol] → methylimidazoleacetic acid [extracellular] | several | - | - | -
(reversible) | methylimidazoleacetic acid [extracellular] → methylimidazoleacetic acid [cytosol] | several | - | - | -
HMR_4845 | adenosine [extracellular] + Na+ [extracellular] → adenosine [cytosol] + Na+ [cytosol] | several | - | (SLC28A2) or (SLC28A1) or (SLC28A3) | -
HMR_5032 | adenosine [cytosol] → adenosine [extracellular] | several | - | (SLC29A1) or (SLC29A4) or (SLC29A2) | -
HMR_6355 | adenosine [extracellular] + 2 Na+ [extracellular] → adenosine [cytosol] + 2 Na+ [cytosol] | several | - | SLC28A3 | -
(reversible) | adenosine [extracellular] → adenosine [cytosol] | several | - | (SLC29A1) or (SLC29A4) or (SLC29A2) | -
HMR_4847 | adenine [cytosol] → adenine [extracellular] | several | - | SLC29A2 | -
(reversible) | adenine [extracellular] → adenine [cytosol] | several | - | SLC29A2 | -
HMR_4848 | hypoxanthine [cytosol] → hypoxanthine [extracellular] | several | - | SLC29A2 | -
(reversible) | hypoxanthine [extracellular] → hypoxanthine [cytosol] | several | - | SLC29A2 | -
HMR_4858 | galactose [cytosol] → galactose [extracellular] | several | - | (SLC2A3) or (SLC2A1) or (SLC2A8) or (SLC2A2) or (SLC2A10) | -
HMR_8876 | galactose [extracellular] + Na+ [extracellular] → galactose [cytosol] + Na+ [cytosol] | several | - | SLC5A9 | -
HMR_8877 | galactose [extracellular] + 2 Na+ [extracellular] → galactose [cytosol] + 2 Na+ [cytosol] | several | - | SLC5A1 | -
(reversible) | galactose [extracellular] → galactose [cytosol] | several | - | (SLC2A3) or (SLC2A1) or (SLC2A8) or (SLC2A2) or (SLC2A10) | -
HMR_4861 | inositol [cytosol] → inositol [extracellular] | several | - | SLC2A13 | -
HMR_8911 | inositol [extracellular] + Na+ [extracellular] → inositol [cytosol] + Na+ [cytosol] | several | - | SLC5A3 | -
HMR_8912 | inositol [extracellular] + 2 Na+ [extracellular] → inositol [cytosol] + 2 Na+ [cytosol] | several | - | (SLC5A11) or (SLC5A3) | -
HMR_9611 | H+ [extracellular] + inositol [extracellular] → H+ [cytosol] + inositol [cytosol] | several | - | SLC2A13 | -
(reversible) | inositol [extracellular] → inositol [cytosol] | several | - | SLC2A13 | -
HMR_4875 | orotate [cytosol] → orotate [extracellular] | several | - | - | -
(reversible) | orotate [extracellular] → orotate [cytosol] | several | - | - | -
HMR_4882 | uracil [cytosol] → uracil [extracellular] | several | - | SLC29A2 | -
(reversible) | uracil [extracellular] → uracil [cytosol] | several | - | SLC29A2 | -
HMR_4931 | cystine [extracellular] + glutamate [cytosol] → cystine [cytosol] + glutamate [extracellular] | several | - | (SLC7A11) or (SLC3A2) | -
HMR_4932 | glutamate [extracellular] + H+ [extracellular] + K+ [cytosol] + 3 Na+ [extracellular] → glutamate [cytosol] + H+ [cytosol] + K+ [extracellular] + 3 Na+ [cytosol] | several | - | (SLC1A3) or (SLC1A6) or (SLC1A1) or (SLC1A2) or (SLC1A7) | -
HMR_5332 | ATP [cytosol] + glutamate [cytosol] + H2O [cytosol] → ADP [cytosol] + glutamate [extracellular] + Pi [cytosol] | several | - | (SLC17A6) or (SLC17A7) or (SLC17A8) | -
HMR_5330 | glutamate [extracellular] + Na+ [extracellular] → glutamate [cytosol] + Na+ [cytosol] | several | - | (SLC1A3) or (SLC1A6) or (SLC1A1) or (SLC1A2) or (SLC1A7) or (SLC6A19) or (SLC25A20) | -
HMR_4947 | UTP [cytosol] → UTP [extracellular] | several | - | - | -
(reversible) | UTP [extracellular] → UTP [cytosol] | several | - | - | -
HMR_4948 | acetaldehyde [cytosol] → acetaldehyde [extracellular] | several | - | - | -
(reversible) | acetaldehyde [extracellular] → acetaldehyde [cytosol] | several | - | - | -
HMR_4949 | urea [cytosol] → urea [extracellular] | several | - | (AQP9) or (SLC14A2) or (SLC14A1) | -
(reversible) | urea [extracellular] → urea [cytosol] | several | - | (AQP9) or (SLC14A2) or (SLC14A1) | -
HMR_8861 | H2O [cytosol] + urea [cytosol] → H2O [extracellular] + urea [extracellular] | several | - | (SLC14A2) or (SLC14A1) | -
(reversible) | H2O [extracellular] + urea [extracellular] → H2O [cytosol] + urea [cytosol] | several | - | (SLC14A2) or (SLC14A1) | -
HMR_4958 | ribose [cytosol] → ribose [extracellular] | several | - | - | -
(reversible) | ribose [extracellular] → ribose [cytosol] | several | - | - | -
HMR_4969 | nicotinamide [cytosol] → nicotinamide [extracellular] | several | - | - | -
(reversible) | nicotinamide [extracellular] → nicotinamide [cytosol] | several | - | - | -
HMR_4973 | mannose [cytosol] → mannose [extracellular] | several | - | (SLC2A3) or (SLC2A1) or (SLC2A2) | -
HMR_4975 | mannose [extracellular] + Na+ [extracellular] → mannose [cytosol] + Na+ [cytosol] | several | - | SLC5A9 | -
(reversible) | mannose [extracellular] → mannose [cytosol] | several | - | (SLC2A3) or (SLC2A1) or (SLC2A2) | -
HMR_4980 | thymine [cytosol] → thymine [extracellular] | several | - | SLC29A2 | -
(reversible) | thymine [extracellular] → thymine [cytosol] | several | - | SLC29A2 | -
HMR_4982 | sarcosine [cytosol] → sarcosine [extracellular] | several | - | - | -
(reversible) | sarcosine [extracellular] → sarcosine [cytosol] | several | - | - | -
HMR_4983 | Na+ [extracellular] + thymidine [extracellular] → Na+ [cytosol] + thymidine [cytosol] | several | - | SLC28A1 | -
HMR_5034 | thymidine [cytosol] → thymidine [extracellular] | several | - | (SLC29A1) or (SLC29A2) | -
HMR_6356 | 2 Na+ [extracellular] + thymidine [extracellular] → 2 Na+ [cytosol] + thymidine [cytosol] | several | - | SLC28A3 | -
(reversible) | thymidine [extracellular] → thymidine [cytosol] | several | - | (SLC29A1) or (SLC29A2) | -
HMR_4985 | guanine [cytosol] → guanine [extracellular] | several | - | SLC29A2 | -
(reversible) | guanine [extracellular] → guanine [cytosol] | several | - | SLC29A2 | -
HMR_4989 | nicotinate [cytosol] → nicotinate [extracellular] | several | - | - | -
(reversible) | nicotinate [extracellular] → nicotinate [cytosol] | several | - | - | -
HMR_4990 | H2S [cytosol] → H2S [extracellular] | several | - | - | -
(reversible) | H2S [extracellular] → H2S [cytosol] | several | - | - | -
HMR_4992 | creatine [cytosol] → creatine [extracellular] | several | - | - | -
HMR_8429 | creatine [extracellular] + 2 Na+ [extracellular] → creatine [cytosol] + 2 Na+ [cytosol] | several | - | (SLC6A8) or (ENSG00000214617) | -
(reversible) | creatine [extracellular] → creatine [cytosol] | several | - | - | -
HMR_4993 | pyridoxine [cytosol] → pyridoxine [extracellular] | several | - | - | -
(reversible) | pyridoxine [extracellular] → pyridoxine [cytosol] | several | - | - | -
HMR_4994 | spermidine [cytosol] → spermidine [extracellular] | several | - | SLC22A1 | -
(reversible) | spermidine [extracellular] → spermidine [cytosol] | several | - | SLC22A1 | -
HMR_4999 | histamine [cytosol] → histamine [extracellular] | several | - | (SLC22A2) or (SLC22A3) or (SLC22A1) | -
(reversible) | histamine [extracellular] → histamine [cytosol] | several | - | (SLC22A2) or (SLC22A3) or (SLC22A1) | -
HMR_7633 | 2 ATP [cytosol] + 2 H2O [cytosol] + 3 histamine [cytosol] → 2 ADP [cytosol] + 3 histamine [extracellular] + 2 Pi [cytosol] | several | - | (SLC18A1) or (SLC18A2) | -
HMR_5000 | ethanol [cytosol] → ethanol [extracellular] | several | - | - | -
(reversible) | ethanol [extracellular] → ethanol [cytosol] | several | - | - | -
HMR_5002 | ribitol [cytosol] → ribitol [extracellular] | several | - | - | -
(reversible) | ribitol [extracellular] → ribitol [cytosol] | several | - | - | -
HMR_5003 | cytidine [cytosol] → cytidine [extracellular] | several | - | (SLC29A1) or (SLC29A2) | -
HMR_5038 | cytidine [extracellular] + Na+ [extracellular] → cytidine [cytosol] + Na+ [cytosol] | several | - | SLC28A1 | -
HMR_6361 | cytidine [extracellular] + 2 Na+ [extracellular] → cytidine [cytosol] + 2 Na+ [cytosol] | several | - | SLC28A3 | -
(reversible) | cytidine [extracellular] → cytidine [cytosol] | several | - | (SLC29A1) or (SLC29A2) | -
HMR_5008 | deoxyuridine [cytosol] → deoxyuridine [extracellular] | several | - | (SLC29A1) or (SLC29A2) | -
HMR_6352 | deoxyuridine [extracellular] + Na+ [extracellular] → deoxyuridine [cytosol] + Na+ [cytosol] | several | - | (SLC28A2) or (SLC28A1) or (SLC28A3) | -
HMR 6362 | deoxyuridine [extracellular] + 2 Na+ [extracellular] → deoxyuridine [cytosol] + 2 Na+ [cytosol] | several | - | SLC28A3 | -
(reversible) | deoxyuridine [extracellular] → deoxyuridine [cytosol] | several | - | (SLC29A1) or (SLC29A2) | -
HMR_5009 | NO [cytosol] → NO [extracellular] | several | - | - | -
(reversible) | NO [extracellular] → NO [cytosol] | several | - | - | -
HMR_5010 | pyridoxamine [cytosol] → pyridoxamine [extracellular] | several | - | - | -
(reversible) | pyridoxamine [extracellular] → pyridoxamine [cytosol] | several | - | - | -
HMR_5011 | methylglyoxal [cytosol] → methylglyoxal [extracellular] | several | - | - | -
(reversible) | methylglyoxal [extracellular] → methylglyoxal [cytosol] | several | - | - | -
HMR_5013 | spermine [cytosol] → spermine [extracellular] | several | - | SLC22A1 | -
(reversible) | spermine [extracellular] → spermine [cytosol] | several | - | SLC22A1 | -
HMR_5021 | ascorbate [extracellular] + Na+ [extracellular] → ascorbate [cytosol] + Na+ [cytosol] | several | - | (SLC23A2) or (SLC23A1) | -
HMR_8618 | ascorbate [cytosol] → ascorbate [extracellular] | several | - | - | -
HMR_6275 | ascorbate [extracellular] + 2 Na+ [extracellular] → ascorbate [cytosol] + 2 Na+ [cytosol] | several | - | (SLC23A2) or (SLC23A1) | -
(reversible) | ascorbate [extracellular] → ascorbate [cytosol] | several | - | - | -
HMR_5029 | glucose [cytosol] → glucose [extracellular] | several | - | (SLC2A3) or (SLC2A9) or (SLC2A1) or (SLC2A11) or (SLC2A8) or (SLC5A2) or (SLC2A5) or (SLC2A12) or (SLC2A6) or (SLC2A2) or (SLC2A14) or (SLC2A4) or (SLC2A7) or (SLC2A10) | -
HMR_5450 | glucose [extracellular] + Na+ [extracellular] → glucose [cytosol] + Na+ [cytosol] | several | - | (SLC5A9) or (SLC5A2) or (SLC5A12) or (SLC5A10) or (SLC5A11) | -
HMR_8884 | glucose [extracellular] + 2 Na+ [extracellular] → glucose [cytosol] + 2 Na+ [cytosol] | several | - | SLC5A1 | -
(reversible) | glucose [extracellular] → glucose [cytosol] | several | - | (SLC2A3) or (SLC2A9) or (SLC2A1) or (SLC2A11) or (SLC2A8) or (SLC5A2) or (SLC2A5) or (SLC2A12) or (SLC2A6) or (SLC2A2) or (SLC2A14) or (SLC2A4) or (SLC2A7) or (SLC2A10) | -
HMR_5035 | uridine [cytosol] → uridine [extracellular] | several | - | (SLC29A1) or (SLC29A2) | -
HMR_6351 | Na+ [extracellular] + uridine [extracellular] → Na+ [cytosol] + uridine [cytosol] | several | - | (SLC28A2) or (SLC28A1) | -
HMR_6358 | 2 Na+ [extracellular] + uridine [extracellular] → 2 Na+ [cytosol] + uridine [cytosol] | several | - | SLC28A3 | -
(reversible) | uridine [extracellular] → uridine [cytosol] | several | - | (SLC29A1) or (SLC29A2) | -
HMR_5037 | guanosine [cytosol] → guanosine [extracellular] | several | - | (SLC29A1) or (SLC29A2) | -
HMR_5129 | guanosine [extracellular] + Na+ [extracellular] → guanosine [cytosol] + Na+ [cytosol] | several | - | (SLC28A2) or (SLC28A3) | -
HMR_6360 | guanosine [extracellular] + 2 Na+ [extracellular] → guanosine [cytosol] + 2 Na+ [cytosol] | several | - | SLC28A3 | -
(reversible) | guanosine [extracellular] → guanosine [cytosol] | several | - | (SLC29A1) or (SLC29A2) | -
HMR_5039 | deoxyadenosine [extracellular] + Na+ [extracellular] → deoxyadenosine [cytosol] + Na+ [cytosol] | several | - | SLC28A1 | -
HMR_6367 | deoxyadenosine [cytosol] → deoxyadenosine [extracellular] | several | - | (SLC29A1) or (SLC29A2) | -
HMR 6363 | deoxyadenosine [extracellular] + 2 Na+ [extracellular] → deoxyadenosine [cytosol] + 2 Na+ [cytosol] | several | - | SLC28A3 | -
(reversible) | deoxyadenosine [extracellular] → deoxyadenosine [cytosol] | several | - | (SLC29A1) or (SLC29A2) | -
HMR_5040 | deoxycytidine [extracellular] + Na+ [extracellular] → deoxycytidine [cytosol] + Na+ [cytosol] | several | - | SLC28A1 | -
HMR_6368 | deoxycytidine [cytosol] → deoxycytidine [extracellular] | several | - | (SLC29A1) or (SLC29A2) | -
HMR 6364 | deoxycytidine [extracellular] + 2 Na+ [extracellular] → deoxycytidine [cytosol] + 2 Na+ [cytosol] | several | - | SLC28A3 | -
(reversible) | deoxycytidine [extracellular] → deoxycytidine [cytosol] | several | - | (SLC29A1) or (SLC29A2) | -
HMR_5041 | deoxyguanosine [extracellular] + Na+ [extracellular] → deoxyguanosine [cytosol] + Na+ [cytosol] | several | - | SLC28A2 | -
HMR_6366 | deoxyguanosine [cytosol] → deoxyguanosine [extracellular] | several | - | (SLC29A1) or (SLC29A2) | -
HMR 6359 | deoxyguanosine [extracellular] + 2 Na+ [extracellular] → deoxyguanosine [cytosol] + 2 Na+ [cytosol] | several | - | SLC28A3 | -
(reversible) | deoxyguanosine [extracellular] → deoxyguanosine [cytosol] | several | - | (SLC29A1) or (SLC29A2) | -
HMR_5042 | inosine [cytosol] → inosine [extracellular] | several | - | (SLC29A1) or (SLC29A2) | -
HMR_6353 | inosine [extracellular] + Na+ [extracellular] → inosine [cytosol] + Na+ [cytosol] | several | - | (SLC28A2) or (SLC28A3) | -
HMR_6357 | inosine [extracellular] + 2 Na+ [extracellular] → inosine [cytosol] + 2 Na+ [cytosol] | several | - | SLC28A3 | -
(reversible) | inosine [extracellular] → inosine [cytosol] | several | - | (SLC29A1) or (SLC29A2) | -
HMR_5198 | albumin [cytosol] → albumin [extracellular] | several | - | - | -
(reversible) | albumin [extracellular] → albumin [cytosol] | several | - | - | -
HMR_5200 | antichymotrypsin [cytosol] → antichymotrypsin [extracellular] | several | - | - | -
(reversible) | antichymotrypsin [extracellular] → antichymotrypsin [cytosol] | several | - | - | -
HMR_5202 | antitrypsin [cytosol] → antitrypsin [extracellular] | several | - | - | -
(reversible) | antitrypsin [extracellular] → antitrypsin [cytosol] | several | - | - | -
HMR_5206 | apoA1 [cytosol] → apoA1 [extracellular] | several | - | - | -
(reversible) | apoA1 [extracellular] → apoA1 [cytosol] | several | - | - | -
HMR_5213 | fibrinogen [cytosol] → fibrinogen [extracellular] | several | - | - | -
(reversible) | fibrinogen [extracellular] → fibrinogen [cytosol] | several | - | - | -
HMR_5215 | haptoglobin [cytosol] → haptoglobin [extracellular] | several | - | - | -
(reversible) | haptoglobin [extracellular] → haptoglobin [cytosol] | several | - | - | -
HMR_5216 | plasminogen [cytosol] → plasminogen [extracellular] | several | - | - | -
(reversible) | plasminogen [extracellular] → plasminogen [cytosol] | several | - | - | -
HMR_5219 | prothrombin [cytosol] → prothrombin [extracellular] | several | - | - | -
(reversible) | prothrombin [extracellular] → prothrombin [cytosol] | several | - | - | -
HMR_5221 | m00186c [cytosol] → m00186s [extracellular] | several | - | - | -
(reversible) | m00186s [extracellular] → m00186c [cytosol] | several | - | - | -
HMR_5231 | LPL [cytosol] → LPL [extracellular] | several | - | - | -
(reversible) | LPL [extracellular] → LPL [cytosol] | several | - | - | -
HMR_5296 | methanol [cytosol] → methanol [extracellular] | several | - | - | -
(reversible) | methanol [extracellular] → methanol [cytosol] | several | - | - | -
HMR_5328 | aspartate [extracellular] + Na+ [extracellular] → aspartate [cytosol] + Na+ [cytosol] | several | - | (SLC1A3) or (SLC1A6) or (SLC1A1) or (SLC1A2) or (SLC25A20) | -
HMR_9737 | aspartate [cytosol] → aspartate [extracellular] | several | - | - | -
HMR_5447 | aspartate [extracellular] + H+ [extracellular] + K+ [cytosol] + 3 Na+ [extracellular] → aspartate [cytosol] + H+ [cytosol] + K+ [extracellular] + 3 Na+ [cytosol] | several | - | (SLC1A3) or (SLC1A6) or (SLC1A1) or (SLC1A2) or (SLC1A7) | -
HMR_5435 | 2 Na+ [extracellular] + taurolithocholate [extracellular] → 2 Na+ [cytosol] + taurolithocholate [cytosol] | several | - | (SLC10A1) or (SLC10A2) | -
HMR_5437 | 2 Na+ [extracellular] + tauroursodeoxycholate [extracellular] → 2 Na+ [cytosol] + tauroursodeoxycholate [cytosol] | several | - | (SLC10A1) or (SLC10A2) | -
HMR_5439 | 2 Na+ [extracellular] + sulfochenodeoxycholate [extracellular] → 2 Na+ [cytosol] + sulfochenodeoxycholate [cytosol] | several | - | (SLC10A1) or (SLC10A2) | -
HMR_5444 | ATP [cytosol] + H2O [cytosol] + S-glutathionyl-2-4-dinitrobenzene [cytosol] → ADP [cytosol] + Pi [cytosol] + S-glutathionyl-2-4-dinitrobenzene [extracellular] | several | - | ABCC5 | -
HMR_5445 | ATP [cytosol] + H2O [cytosol] + S-glutathionyl-ethacrynic acid [cytosol] → ADP [cytosol] + Pi [cytosol] + S-glutathionyl-ethacrynic acid [extracellular] | several | - | ABCC5 | -
HMR_5987 | Fe2+ [extracellular] + H+ [extracellular] → Fe2+ [cytosol] + H+ [cytosol] | several | - | (SLC11A1) or (SLC11A2) or (SLC40A1) | -
HMR_9197 | Fe2+ [cytosol] → Fe2+ [extracellular] | several | - | SLC40A1 | -
HMR_5989 | H+ [extracellular] + zinc [extracellular] → H+ [cytosol] + zinc [cytosol] | several | - | (SLC7A6) or (SLC39A14) or (SLC11A2) or (SLC39A8) or (SLC39A5) or (SLC39A6) or (SLC39A3) or (SLC39A1) or (SLC39A4) or (SLC39A2) or (SLC39A10) | -
HMR_6370 | zinc [cytosol] → zinc [extracellular] | several | - | SLC30A1 | -
HMR_6055 | thyroxine [cytosol] → thyroxine [extracellular] | several | - | (SLCO4A1) or (SLCO1B1) or (SLCO1C1) or (SLC16A2) or (SLCO3A1) | -
(reversible) | thyroxine [extracellular] → thyroxine [cytosol] | several | - | (SLCO4A1) or (SLCO1B1) or (SLCO1C1) or (SLC16A2) or (SLCO3A1) | -
HMR_6056 | triiodothyronine [cytosol] → triiodothyronine [extracellular] | several | - | SLC16A2 | -
(reversible) | triiodothyronine [extracellular] → triiodothyronine [cytosol] | several | - | SLC16A2 | -
HMR_6246 | prostaglandin E2 [extracellular] → prostaglandin E2 [cytosol] | several | - | (SLC22A2) or (SLC22A3) or (SLCO2A1) or (SLC22A1) or (SLCO3A1) | -
HMR_8935 | ATP [cytosol] + H2O [cytosol] + prostaglandin E2 [cytosol] → ADP [cytosol] + Pi [cytosol] + prostaglandin E2 [extracellular] | several | - | ABCC4 | -
HMR_6253 | thromboxane B2 [cytosol] → thromboxane B2 [extracellular] | several | - | - | -
(reversible) | thromboxane B2 [extracellular] → thromboxane B2 [cytosol] | several | - | - | -
HMR_6257 | reverse triiodthyronine [cytosol] → reverse triiodthyronine [extracellular] | several | - | (SLCO4A1) or (SLCO1B1) or (SLCO1C1) | -
(reversible) | reverse triiodthyronine [extracellular] → reverse triiodthyronine [cytosol] | several | - | (SLCO4A1) or (SLCO1B1) or (SLCO1C1) | -
HMR_6354 | deoxyinosine [extracellular] + Na+ [extracellular] → deoxyinosine [cytosol] + Na+ [cytosol] | several | - | (SLC28A2) or (SLC28A3) | -
HMR_6369 | deoxyinosine [cytosol] → deoxyinosine [extracellular] | several | - | (SLC29A1) or (SLC29A2) | -
HMR 6365 | deoxyinosine [extracellular] + 2 Na+ [extracellular] → deoxyinosine [cytosol] + 2 Na+ [cytosol] | several | - | SLC28A3 | -
HMR_6392 | ATP [cytosol] + H2O [cytosol] + sulfotaurolithocholate [cytosol] → ADP [cytosol] + Pi [cytosol] + sulfotaurolithocholate [extracellular] | several | - | ABCC1 | -
HMR 9621 | Na+ [extracellular] + sulfotaurolithocholate [extracellular] → Na+ [cytosol] + sulfotaurolithocholate [cytosol] | several | - | SLC10A6 | -
HMR_6424 | alpha-tocotrienol [cytosol] → alpha-tocotrienol [extracellular] | several | - | - | -
(reversible) | alpha-tocotrienol [extracellular] → alpha-tocotrienol [cytosol] | several | - | - | -
HMR_6462 | gamma-tocopherol [cytosol] → gamma-tocopherol [extracellular] | several | - | - | -
(reversible) | gamma-tocopherol [extracellular] → gamma-tocopherol [cytosol] | several | - | - | -
HMR_6474 | alpha-tocopherol [cytosol] → alpha-tocopherol [extracellular] | several | - | - | -
(reversible) | alpha-tocopherol [extracellular] → alpha-tocopherol [cytosol] | several | - | - | -
HMR_6505 | riboflavin [cytosol] → riboflavin [extracellular] | several | - | - | -
HMR_8730 | ATP [cytosol] + H2O [cytosol] + riboflavin [extracellular] → ADP [cytosol] + Pi [cytosol] + riboflavin [cytosol] | several | - | - | -
(reversible) | riboflavin [extracellular] → riboflavin [cytosol] | several | - | - | -
HMR_6514 | thiocyanate [cytosol] → thiocyanate [extracellular] | several | - | - | -
(reversible) | thiocyanate [extracellular] → thiocyanate [cytosol] | several | - | - | -
HMR_6516 | hydrogen-cyanide [cytosol] → hydrogen-cyanide [extracellular] | several | - | - | -
(reversible) | hydrogen-cyanide [extracellular] → hydrogen-cyanide [cytosol] | several | - | - | -
HMR_6991 | nitrite [cytosol] → nitrite [extracellular] | several | - | - | -
(reversible) | nitrite [extracellular] → nitrite [cytosol] | several | - | - | -
HMR 7173 | disialyl-T antigen [cytosol] → disialyl-T antigen [extracellular] | several | - | - | -
(reversible) | disialyl-T antigen [extracellular] → disialyl-T antigen [cytosol] | several | - | - | -
HMR 7184 | sialyl-Tn antigen [cytosol] → sialyl-Tn antigen [extracellular] | several | - | - | -
(reversible) | sialyl-Tn antigen [extracellular] → sialyl-Tn antigen [cytosol] | several | - | - | -
HMR_7253 | xylitol [cytosol] → xylitol [extracellular] | several | - | - | -
(reversible) | xylitol [extracellular] → xylitol [cytosol] | several | - | - | -

Subsystem: Transport, extracellular